Propanoate metabolism - Alteromonas sp. 76-1
KEGG pathway alte00640
Organism: Alteromonas sp. 76-1 (Prokaryotes > Bacteria > other Gammaproteobacteria > Alteromonas)
Derived from the reference map by orthology, which does not show that the pathway is active here.
Only part of this genome's gene assignments is listed here.
Class: Metabolism > Carbohydrate metabolism

## Reactions
  3-Oxopropanoate => Acetyl-CoA. 3-Oxopropanoate + CoA + NAD+ <=> Acetyl-CoA + CO2 + NADH + H+ (R00705, EC 1.2.1.18, 1.2.1.27). Catalysed by malonate-semialdehyde dehydrogenase (acetylating) / methylmalonate-semialdehyde dehydrogenase: ALT761_00128.
  3-Oxopropanoate => Acetyl-CoA. 3-Oxopropanoate + CoA + NADP+ <=> Acetyl-CoA + CO2 + NADPH + H+ (R00706, EC 1.2.1.18). Catalysed by malonate-semialdehyde dehydrogenase (acetylating) / methylmalonate-semialdehyde dehydrogenase: ALT761_00128.
  2-Methylcitrate => 2-Methyl-trans-aconitate. 2-Methylcitrate <=> 2-Methyl-trans-aconitate + H2O (R11263, EC 4.2.1.117). Catalysed by 2-methylcitrate dehydratase (2-methyl-trans-aconitate forming): ALT761_03261.
  (Z)-But-2-ene-1,2,3-tricarboxylate <=> (2S,3R)-3-Hydroxybutane-1,2,3-tricarboxylate. (2S,3R)-3-Hydroxybutane-1,2,3-tricarboxylate <=> (Z)-But-2-ene-1,2,3-tricarboxylate + H2O (R04425, EC 4.2.1.99). Catalysed by aconitate hydratase 2 / 2-methylisocitrate dehydratase: ALT761_00705.
  Propanoyl phosphate <=> Propanoyl-CoA. Propanoyl-CoA + Orthophosphate <=> Propanoyl phosphate + CoA (R00921, EC 2.3.1.8). Catalysed by phosphate acetyltransferase: ALT761_01429.
  Enzyme N6-(dihydrolipoyl)lysine => Enzyme N6-(lipoyl)lysine. Enzyme N6-(dihydrolipoyl)lysine + NAD+ <=> Enzyme N6-(lipoyl)lysine + NADH + H+ (R07618, EC 1.8.1.4). Catalysed by dihydrolipoyl dehydrogenase: ALT761_03147.
  Propanoate <=> Propanoyl phosphate. ATP + Propanoate <=> ADP + Propanoyl phosphate (R01353, EC 2.7.2.1). Catalysed by acetate kinase: ALT761_01428.
  (S)-Methylmalonate semialdehyde => Propanoyl-CoA. (S)-Methylmalonate semialdehyde + CoA + NAD+ <=> Propanoyl-CoA + CO2 + NADH + H+ (R00935, EC 1.2.1.27). Catalysed by malonate-semialdehyde dehydrogenase (acetylating) / methylmalonate-semialdehyde dehydrogenase: ALT761_00128.

## Modules complete in this genome
  Methylcitrate cycle (M00982)
